Starch and sucrose metabolism in Mycobacterium abscessus 3A 0810 R
Subsystem of AGORA2 Mycobacterium abscessus 3A 0810 R, a genome-scale metabolic model of Mycobacterium abscessus 3A 0810 R, version 2.01. It holds 4 reactions and 5 genes.
Reactions are grouped by the subsystem they have in other AGORA2 strains.

- Glycogen + hydrogenphosphate -> D-Glucose 1-phosphate in the cytoplasm. glycogen phosphorylase, encoded by HJ95_RS18440 or HJ95_RS16480.
- Water + Maltose -> 2 D-glucose in the cytoplasm. Alpha-Glucosidase (EC 3.2.1.20), encoded by HJ95_RS17690.
- D-Glucose 6-phosphate + UDPglucose -> proton + alpha,alpha-Trehalose 6-phosphate + UDP in the cytoplasm. alpha,alpha-trehalose-phosphate synthase (UDP-forming) (EC 2.4.1.15), encoded by HJ95_RS04435.
- Water + alpha,alpha-Trehalose 6-phosphate -> hydrogenphosphate + Trehalose in the cytoplasm. trehalose-phosphatase (EC 3.1.3.12), encoded by HJ95_RS22820.

Genes: HJ95_RS18440, HJ95_RS16480, HJ95_RS17690, HJ95_RS22820, HJ95_RS04435